Cardiolipin Biosynthesis CL(12:0/16:1(9Z)/16:1(11Z)/20:0) (SMP0006610, PW007408)

Organism: Saccharomyces cerevisiae
Category: Metabolite Pathway / Metabolic

Reactions and transport:
1. Hydrogen Ion + Glycerone phosphate + NADPH => NADP + Glycerol 3-phosphate
2. (2E)-Hexadecenoyl-CoA + Glycerol 3-phosphate => Coenzyme A + 1-palmitoylglycerol 3-phosphate; catalyst: Glycerol-3-phosphate O-acyltransferase (GPT2, SCT1)
3. Palmityl-CoA + 1-palmitoylglycerol 3-phosphate => Coenzyme A + PA(12:0/16:1(9Z)); catalyst: oleoyl-CoA: lysophosphatidate acyltransferase (LOA1, ALE1, TGL4, SLC1, TGL5)
4. Transport: PA(12:0/16:1(9Z)) [Endoplasmic Reticulum] => PA(12:0/16:1(9Z)) [Mitochondrial Outer Membrane]; transporter: ERMES COMPLEX (MMM1, MDM12, MDM10, MDM34)
5. Transport: PA(12:0/16:1(9Z)) [Mitochondrial Outer Membrane] => PA(12:0/16:1(9Z)) [Inner Membrane]; transporter: Ups1/Mdm35p heterodimer (UPS1, MDM35)
6. PA(12:0/16:1(9Z)) + Cytidine triphosphate + Hydrogen Ion => CDP-DG(12:0/16:1(9Z)) + Pyrophosphate; catalyst: Phosphatidate cytidylyltransferase (CDS1, TAM41); EC 2.7.7.41
7. CDP-DG(12:0/16:1(9Z)) + Glycerol 3-phosphate => Cytidine monophosphate + PGP(16:0/16:0) + Hydrogen Ion; catalyst: CDP-diacylglycerol--glycerol-3-phosphate 3-phosphatidyltransferase (PGS1); EC 2.7.8.5
8. Water + PGP(16:0/16:0) => PG(16:0/16:0) + Phosphate; catalyst: Phosphatidylglycerophosphatase GEP4, mitochondrial (GEP4); EC 3.1.3.27
9. PG(16:0/16:0) + CDP-DG(16:1(11Z)/20:0) => Cytidine monophosphate + Hydrogen Ion + CL(12:0/16:1(9Z)/16:1(11Z)/20:0); catalyst: Cardiolipin synthase (CMP-forming) (CRD1); EC 2.7.8.41
10. CL(12:0/16:1(9Z)/16:1(11Z)/20:0) => CL(12:0/16:1(9Z)/16:1(11Z)/20:0) (the change is not specified)
11. CL(12:0/16:1(9Z)/16:1(11Z)/20:0) => 1-MLCL(0:0/16:0/16:0/16:0); catalyst: lipase Cldp1 (CENPK1137D_3078)
12. 1-MLCL(0:0/16:0/16:0/16:0) => 2-MLCL(16:0/16:0/16:0/0:0)
13. 2-MLCL(16:0/16:0/16:0/0:0) => 2-MLCL(16:0/16:0/16:0/0:0) (the change is not specified)
14. 2-MLCL(16:0/16:0/16:0/0:0) => CL(12:0/16:1(9Z)/16:1(11Z)/20:0); catalyst: transacylase Taz1p (CENPK1137D_1833)

Proteins:
Glycerol-3-phosphate O-acyltransferase 2 (GPT2, P36148); Glycerol-3-phosphate O-acyltransferase 1 (SCT1, P32784); acyl-CoA:lyso-phospholipid acyltransferase (ALE1, Q08548); Probable 1-acyl-sn-glycerol-3-phosphate acyltransferase (SLC1, P33333); Lipase 4 (TGL4, P36165); Lysophosphatidic acid:oleoyl-CoA acyltransferase 1 (LOA1, Q06508); Lipase 5 (TGL5, Q12043); CDP-diacylglycerol--glycerol-3-phosphate 3-phosphatidyltransferase (PGS1, P25578); Phosphatidate cytidylyltransferase, mitochondrial (TAM41, P53230); Phosphatidylglycerophosphatase GEP4, mitochondrial (GEP4, P38812); Protein UPS1, mitochondrial (UPS1, Q05776); Mitochondrial distribution and morphology protein 34 (MDM34, P53083); Phosphatidate cytidylyltransferase (CDS1, P38221); Mitochondrial distribution and morphology protein 35 (MDM35, O60200); Maintenance of mitochondrial morphology protein 1 (MMM1, P41800); Mitochondrial distribution and morphology protein 10 (MDM10, P18409); Mitochondrial distribution and morphology protein 12 (MDM12, Q92328); Cardiolipin synthase (CMP-forming) (CRD1, Q07560); lipase Cldp1 (CENPK1137D_3078, N1P9W4); transacylase Taz1p (CENPK1137D_1833, N1NWI7)

Metabolites:
(2E)-Hexadecenoyl-CoA; 1-MLCL(0:0/16:0/16:0/16:0); 1-palmitoylglycerol 3-phosphate; 2-MLCL(16:0/16:0/16:0/0:0); CDP-DG(12:0/16:1(9Z)); CDP-DG(16:1(11Z)/20:0); CL(12:0/16:1(9Z)/16:1(11Z)/20:0); Coenzyme A; Cytidine monophosphate; Cytidine triphosphate; Glycerol 3-phosphate; Glycerone phosphate; Hydrogen Ion; NADP; NADPH; PA(12:0/16:1(9Z)); PG(16:0/16:0); PGP(16:0/16:0); Palmityl-CoA; Phosphate; Pyrophosphate; Water

Description:
The biosynthesis of cardiolipin (CL) begins in the endoplasmic reticulum. Glycerone phosphate interacts with an NADPH resulting in the release of NADP and glycerol 3-phosphate. Glycerol 3-phosphate reacts with glycerol-3-phosphate O-acyltransferase resulting in the release of 1-acyl-sn-glycerol 3-phosphate (lysophosphatidic acid or LysoPA). The resulting compound reacts with an acyl-CoA via lysophosphatidate acyltransferase, resulting in the release of a phosphatidic acid (PA or 1,2-diacyl-sn-glycerol 3-phosphate). Phosphatidic acid is transported to the mitochondrial outer membrane. Once in, it gets transported into the mitochondrial inner membrane. The phosphatidic acid reacts with cytidine triphosphate through a phosphatidate cytidyltransferase resulting in the release of a CDP-diacylglycerol (CDP-DG). The resulting compound reacts with a glycerol 3-phosphate through a CDP-diacylglycerol-glycerol-3-phosphate 3-phosphatidyltransferase resulting in the release of cytidine monophosphate and phosphatidylglycerophosphate (PGP). PGP reacts with phosphatidylglycerophosphatase GEP4 resulting in the release of phosphatidylglycerol (PG). PG reacts with a CDP-DG through a cardiolipin synthase resulting in the release of CL and cytidine monophosphate. Cardiolipin remodelling begins with the removal of an acyl chain to form 1-monolysocardiolipin (1-MLCL) via the lipase Cld1p. This is followed by the enzyme Taz1p transferring an acyl chain from a phospholipid (e.g. phosphatidylcholine) to reform cardiolipin.

References:
PMID 8196651, PMID 7961476, PMID 15210723, PMID 7476212, PMID 8789261, PMID 9169874, PMID 11544256, PMID 8196765, PMID 24374639, PMID 7608137, PMID 1332308, PMID 8972579, PMID 8203164